Nicotinate and nicotinamide metabolism in Absiella dolichum (metagenomic species pangenome msp_0852)
Subsystem of Gut microbiome atlas model msp_0852, a genome-scale metabolic model of Absiella dolichum (metagenomic species pangenome msp_0852). It holds 13 reactions.
The model file names no subsystems; reactions are grouped by the subsystem or pathway that their identifiers have in BiGG, VMH, KEGG or MetaCyc, so a group may be only a fragment of its pathway.

1. NAD+ phosphohydrolase, EC 3.6.1.22, 3.6.1.9
   H2O + NAD -> AMP + Nicotinamide ribonucleotide  (cytosol)

2. ATP:nicotinamide-nucleotide adenylyltransferase, EC 2.7.7.1, 2.7.7.18
   ATP + Nicotinamide ribonucleotide <-> NAD + PPi  (cytosol)

3. Nicotinamide-D-ribonucleotide amidohydrolase, EC 3.5.1.42
   H2O + Nicotinamide ribonucleotide -> NH3 + Nicotinate ribonucleotide  (cytosol)

4. Nicotinate D-ribonucleotide:pyrophosphate phosphoribosyltransferase, EC 2.4.2.11
   PPi + Nicotinate ribonucleotide <-> H+ + PRPP + Niacin  (cytosol)

5. Nicotinate D-ribonucleoside:orthophosphate ribosyltransferase, EC 2.4.2.1
   Phosphate + Nicotinate D-ribonucleoside <-> Niacin + Ribose 1-phosphate  (cytosol)

6. N-Ribosylnicotinamide:orthophosphate ribosyltransferase, EC 2.4.2.1
   Phosphate + N-Ribosylnicotinamide <-> Nicotinamide + Ribose 1-phosphate  (cytosol)

7. ATP:nicotinamide-nucleotide adenylyltransferase, EC 2.7.7.1, 2.7.7.18
   ATP + Nicotinate ribonucleotide <-> PPi + Deamido-NAD  (cytosol)

8. Deamido-NAD+:L-glutamine amido-ligase (AMP-forming), EC 6.3.5.1
   H2O + ATP + L-Glutamine + Deamido-NAD -> NAD + PPi + AMP + L-Glutamate  (cytosol)

9. Deamino-NAD+ nucleotidohydrolase, EC 3.6.1.9, 3.6.1.22
   H2O + Deamido-NAD -> AMP + Nicotinate ribonucleotide  (cytosol)

10. Nicotinate D-ribonucleotide phosphohydrolase, EC 3.1.3.5
   H2O + Nicotinate ribonucleotide -> Phosphate + H+ + Nicotinate D-ribonucleoside  (cytosol)

11. Nicotinamide ribonucleotide phosphohydrolase, EC 3.1.3.5
   H2O + Nicotinamide ribonucleotide -> Phosphate + H+ + N-Ribosylnicotinamide  (cytosol)

12. N-Ribosylnicotinamide ribohydrolase, EC 3.2.2.1
   H2O + N-Ribosylnicotinamide -> H+ + D-Ribose + Nicotinamide  (cytosol)

13. ATP:NAD+ 2'-phosphotransferase, EC 2.7.1.23
   ATP + NAD -> NADP + ADP  (cytosol)